Cardiolipin Biosynthesis CL(20:5(5Z,8Z,11Z,14Z,17Z)/20:2(11Z,14Z)/16:1(9Z)/22:6(4Z,7Z,10Z,13Z,16Z,19Z)) (PW248962)

Organism: Homo sapiens
Category: Metabolic

Description
Cardiolipin (CL) is an important component of the inner mitochondrial membrane where it constitutes about 20% of the total lipid composition. It is essential for the optimal function of numerous enzymes that are involved in mitochondrial energy metabolism (Wikipedia). Cardiolipin biosynthesis occurs mainly in the mitochondria, but there also exists an alternative synthesis route for CDP-diacylglycerol that takes place in the endoplasmic reticulum. This second route may supplement this pathway. All membrane-localized enzymes are coloured dark green in the image. First, dihydroxyacetone phosphate (or glycerone phosphate) from glycolysis is used by the cytosolic enzyme glycerol-3-phosphate dehydrogenase [NAD(+)] to synthesize sn-glycerol 3-phosphate. Second, the mitochondrial outer membrane enzyme glycerol-3-phosphate acyltransferase esterifies an acyl-group to the sn-1 position of sn-glycerol 3-phosphate to form 1-acyl-sn-glycerol 3-phosphate (lysophosphatidic acid or LPA). Third, the enzyme 1-acyl-sn-glycerol-3-phosphate acyltransferase converts LPA into phosphatidic acid (PA or 1,2-diacyl-sn-glycerol 3-phosphate) by esterifying an acyl-group to the sn-2 position of the glycerol backbone. PA is then transferred to the inner mitochondrial membrane to continue cardiolipin synthesis. Fourth, magnesium-dependent phosphatidate cytidylyltransferase catalyzes the conversion of PA into CDP-diacylglycerol. Fifth, CDP-diacylglycerol--glycerol-3-phosphate 3-phosphatidyltransferase synthesizes phosphatidylglycerophosphate (PGP). Sixth, phosphatidylglycerophosphatase and protein-tyrosine phosphatase dephosphorylates PGP to form phosphatidylglycerol (PG). Last, cardiolipin synthase catalyzes the synthesis of cardiolipin by transferring a phosphatidyl group from a second CDP-diacylglycerol to PG. It requires a divalent metal cation cofactor.

Reactions among these elements
1. Dihydroxyacetone phosphate + NADH => Glycerol 3-phosphate + NAD; enzyme: Glycerol-3-phosphate dehydrogenase [NAD(+)], cytoplasmic (GPD1)
2. Eicosapentaenoyl-CoA + Glycerol 3-phosphate => Coenzyme A + LysoPA(20:5(5Z,8Z,11Z,14Z,17Z)/0:0); enzyme: Glycerol-3-phosphate acyltransferase (GPAM)

Proteins
Glycerol-3-phosphate dehydrogenase [NAD(+)], cytoplasmic (GPD1, P21695); 1-Acyl-sn-glycerol-3-phosphate acyltransferase epsilon (AGPAT5, Q9NUQ2); Phosphatidate cytidylyltransferase 2 (CDS2, O95674); CDP-diacylglycerol--glycerol-3-phosphate 3-phosphatidyltransferase, mitochondrial (PGS1, Q32NB8); Phosphatidylglycerophosphatase and protein-tyrosine phosphatase 1 (PTPMT1, Q8WUK0); Cardiolipin synthase (CRLS1, Q9UJA2); Glycerol-3-phosphate acyltransferase

Genes in the diagram
GPAM

Metabolites
CDP-DG(16:1(9Z)/22:6(4Z,7Z,10Z,13Z,16Z,19Z)); Coenzyme A; Cytidine monophosphate; Cytidine triphosphate; Dihydroxyacetone phosphate; Eicosadienoyl-CoA; Eicosapentaenoyl-CoA; Glycerol 3-phosphate; Hydrogen Ion; LysoPA(20:5(5Z,8Z,11Z,14Z,17Z)/0:0); NAD; NADH; PA(20:5(5Z,8Z,11Z,14Z,17Z)/20:2(11Z,14Z)); PG(16:0/16:0); Phosphate; Pyrophosphate; Water

References
PMID 16678169, PMID 21173190, PMID 22409430, PMID 18238778, PMID 16460752